One subsystem of AGORA2 Bacillus cereus VD118, a genome-scale metabolic model of Bacillus cereus VD118, version 2.01: 6 reactions and 5 genes.

- Cyanate + Water => Carbamate in the cytosol. carbamate hydro-lyase (EC 4.2.1.104), encoded by WP_002159925.1 or IIQ_RS26435. MetaNetX MNXR17227.
- Carbamate + 2 proton <=> Carbon dioxide + Ammonium in the cytosol. carbamate hydro-lyase (EC 4.2.1.104), encoded by WP_002159925.1 or IIQ_RS26435. MetaNetX MNXR81877.
- Cyanate + proton + Bicarbonate <=> Carbamate + Carbon dioxide in the cytosol. Cyanate C-N-lyase, encoded by IIQ_RS26435 or WP_002159925.1.
- Water + Nicotinamide adenine dinucleotide + Ammonium <=> 2 proton + Hydroxylamine + Nicotinamide adenine dinucleotide - reduced in the cytosol. NADH:hydroxylamine oxidoreductase, encoded by WP_033714740.1 or IIQ_RS17110.
- Nicotinamide adenine dinucleotide - reduced + 2 Nitric oxide + 2 O2 => proton + Nicotinamide adenine dinucleotide + 2 Nitrate in the cytosol. nitric oxide dioxygenase (EC 1.14.12.17), encoded by 1053231.3.1655_87.peg. MetaNetX MNXR3849.
- Nicotinamide adenine dinucleotide phosphate - reduced + 2 Nitric oxide + 2 O2 => proton + Nicotinamide adenine dinucleotide phosphate + 2 Nitrate in the cytosol. nitric oxide dioxygenase (EC 1.14.12.17), encoded by 1053231.3.1655_87.peg. MetaNetX MNXR3850.

Genes: WP_002159925.1, IIQ_RS26435, WP_033714740.1, IIQ_RS17110, 1053231.3.1655_87.peg

Subsystem: Nitrogen metabolism